Cardiolipin Biosynthesis CL(i-15:0/i-16:0/18:0/i-21:0) (SMP0517877)

Organism: Mus musculus
Category: Metabolite Pathway / Metabolic

Reactions among these elements:
1. Dihydroxyacetone phosphate + NADH => Glycerol 3-phosphate + NAD; catalysed by Glycerol-3-phosphate dehydrogenase [NAD(+)], cytoplasmic (Gpd1)
2. Isopentadecanoyl-CoA + Glycerol 3-phosphate => Coenzyme A + LysoPA(i-15:0/0:0); catalysed by Glycerol-3-phosphate acyltransferase

Proteins:
Glycerol-3-phosphate dehydrogenase [NAD(+)], cytoplasmic (Gpd1, P13707); Glycerol-3-phosphate dehydrogenase [NAD(+)], cytoplasmic (Gpd1, Q5DTS5); 1-Acyl-sn-glycerol-3-phosphate acyltransferase epsilon (Agpat5, Q9D1E8); 1-acyl-sn-glycerol-3-phosphate acyltransferase epsilon (Agpat5, Q8CGN6); Phosphatidate cytidylyltransferase 2 (Cds2, Q99L43); Phosphatidate cytidylyltransferase 2 (Cds2, Q6NSU1); CDP-diacylglycerol--glycerol-3-phosphate 3-phosphatidyltransferase, mitochondrial (Pgs1, Q8BHF7); CDP-diacylglycerol--glycerol-3-phosphate 3-phosphatidyltransferase, mitochondrial (Pgs1, Q8R4R7); Phosphatidylglycerophosphatase and protein-tyrosine phosphatase 1 (Ptpmt1, Q66GT5); Phosphatidylglycerophosphatase and protein-tyrosine phosphatase 1 (Ptpmt1, Q9D622); Glycerol-3-phosphate acyltransferase; Cardiolipin synthase

Genes in the diagram:
Gpam, Crls1

Metabolites:
CDP-DG(i-15:0/i-16:0); Coenzyme A; Cytidine monophosphate; Cytidine triphosphate; Dihydroxyacetone phosphate; Glycerol 3-phosphate; Hydrogen Ion; Isohexadecanoyl-CoA; Isopentadecanoyl-CoA; LysoPA(i-15:0/0:0); NAD; NADH; PG(16:0/16:0); Phosphate; Pyrophosphate; Water

Description:
Cardiolipin (CL) is an important component of the inner mitochondrial membrane where it constitutes about 20% of the total lipid composition. It is essential for the optimal function of numerous enzymes that are involved in mitochondrial energy metabolism (Wikipedia). Cardiolipin biosynthesis occurs mainly in the mitochondria, but there also exists an alternative synthesis route for CDP-diacylglycerol that takes place in the endoplasmic reticulum. This second route may supplement this pathway. All membrane-localized enzymes are coloured dark green in the image. First, dihydroxyacetone phosphate (or glycerone phosphate) from glycolysis is used by the cytosolic enzyme glycerol-3-phosphate dehydrogenase [NAD(+)] to synthesize sn-glycerol 3-phosphate. Second, the mitochondrial outer membrane enzyme glycerol-3-phosphate acyltransferase esterifies an acyl-group to the sn-1 position of sn-glycerol 3-phosphate to form 1-acyl-sn-glycerol 3-phosphate (lysophosphatidic acid or LPA). Third, the enzyme 1-acyl-sn-glycerol-3-phosphate acyltransferase converts LPA into phosphatidic acid (PA or 1,2-diacyl-sn-glycerol 3-phosphate) by esterifying an acyl-group to the sn-2 position of the glycerol backbone. PA is then transferred to the inner mitochondrial membrane to continue cardiolipin synthesis. Fourth, magnesium-dependent phosphatidate cytidylyltransferase catalyzes the conversion of PA into CDP-diacylglycerol. Fifth, CDP-diacylglycerol--glycerol-3-phosphate 3-phosphatidyltransferase synthesizes phosphatidylglycerophosphate (PGP). Sixth, phosphatidylglycerophosphatase and protein-tyrosine phosphatase dephosphorylates PGP to form phosphatidylglycerol (PG). Last, cardiolipin synthase catalyzes the synthesis of cardiolipin by transferring a phosphatidyl group from a second CDP-diacylglycerol to PG. It requires a divalent metal cation cofactor.

References:
PMID 3027100, PMID 3755721, PMID 3015943, PMID 1721057, PMID 16682971, PMID 16141072